Methane metabolism - Rhizorhabdus wittichii DC-6
KEGG pathway sphd00680
Organism: Rhizorhabdus wittichii DC-6 (Prokaryotes > Bacteria > Alphaproteobacteria > Rhizorhabdus)
Derived from the reference map by orthology, which does not show that the pathway is active here.
Class: Metabolism > Energy metabolism

[Serine biosynthesis, glycerate-3P => serine (module M00020, complete in this genome)]
Step 1: 3-Phospho-D-glycerate => 3-Phosphonooxypyruvate. 3-Phospho-D-glycerate + NAD+ <=> 3-Phosphonooxypyruvate + NADH + H+ (R01513, EC 1.1.1.95). Catalysed by D-3-phosphoglycerate dehydrogenase / 2-oxoglutarate reductase: HY78_01710.
Step 2: 3-Phosphonooxypyruvate => O-Phospho-L-serine. O-Phospho-L-serine + 2-Oxoglutarate <=> 3-Phosphonooxypyruvate + L-Glutamate (R04173, EC 2.6.1.52). Catalysed by phosphoserine aminotransferase: HY78_01705.
Step 3: O-Phospho-L-serine => L-Serine. O-Phospho-L-serine + H2O <=> L-Serine + Orthophosphate (R00582, EC 3.1.3.3). Catalysed by phosphoserine phosphatase: HY78_23630.

[F420 biosynthesis, archaea (module M00378, partly present)]
Step 1: 5-Amino-6-(1-D-ribitylamino)uracil => 5-Amino-5-(4-hydroxybenzyl)-6-(D-ribitylimino)-5,6-dihydrouracil. 5-Amino-6-(1-D-ribitylamino)uracil + L-Tyrosine + S-Adenosyl-L-methionine <=> 5-Amino-5-(4-hydroxybenzyl)-6-(D-ribitylimino)-5,6-dihydrouracil + Iminoglycine + L-Methionine + 5'-Deoxyadenosine (R12161, EC 2.5.1.147). Catalysed by FO synthase: fbiC (HY78_23110), fbiC (HY78_17635).
Step 2: 5-Amino-5-(4-hydroxybenzyl)-6-(D-ribitylimino)-5,6-dihydrouracil => 7,8-Didemethyl-8-hydroxy-5-deazariboflavin. 5-Amino-5-(4-hydroxybenzyl)-6-(D-ribitylimino)-5,6-dihydrouracil + S-Adenosyl-L-methionine <=> 7,8-Didemethyl-8-hydroxy-5-deazariboflavin + Ammonia + L-Methionine + 5'-Deoxyadenosine (R12162, EC 4.3.1.32). Catalysed by FO synthase: fbiC.
Step 3: New starting compound: (2S)-2-Phospholactate => (2S)-Lactyl-2-diphospho-5'-guanosine. (2S)-2-Phospholactate + GTP <=> (2S)-Lactyl-2-diphospho-5'-guanosine + Diphosphate (R09397, EC 2.7.7.68). Catalysed by 2-phospho-L-lactate/phosphoenolpyruvate guanylyltransferase: HY78_26030.
Step 4: (2S)-Lactyl-2-diphospho-5'-guanosine + 7,8-Didemethyl-8-hydroxy-5-deazariboflavin => Coenzyme F420-0. 7,8-Didemethyl-8-hydroxy-5-deazariboflavin + (2S)-Lactyl-2-diphospho-5'-guanosine <=> Coenzyme F420-0 + GMP (R09398, EC 2.7.8.28). Catalysed by LPPG:FO 2-phospho-L-lactate transferase: HY78_26025.
Step 5: Coenzyme F420-0 => Coenzyme F420-1. Coenzyme F420-0 + GTP + L-Glutamate <=> Coenzyme F420-1 + GDP + Orthophosphate (R09399, EC 6.3.2.31). Catalysed by coenzyme F420-0:L-glutamate ligase / coenzyme F420-1:gamma-L-glutamate ligase: HY78_26020.
Step 6: Coenzyme F420-1 => Coenzyme F420. Coenzyme F420-1 + GTP + L-Glutamate <=> Coenzyme F420 + GDP + Orthophosphate (R09400, EC 6.3.2.34). Catalysed by coenzyme F420-0:L-glutamate ligase / coenzyme F420-1:gamma-L-glutamate ligase: HY78_26020.

[Formaldehyde assimilation, serine pathway (module M00346, partly present)]
Step 1: Glycine => L-Serine. 5,10-Methylenetetrahydrofolate + Glycine + H2O <=> Tetrahydrofolate + L-Serine (R00945, EC 2.1.2.1). Catalysed by glycine hydroxymethyltransferase: glyA (HY78_20920).
Step 2: L-Serine => Hydroxypyruvate. L-Serine + Glyoxylate <=> Hydroxypyruvate + Glycine (R00588, EC 2.6.1.45). Catalysed by alanine-glyoxylate transaminase / serine-glyoxylate transaminase / serine-pyruvate transaminase: HY78_29925.
Step 3: Hydroxypyruvate => D-Glycerate. Reaction R01388. No gene is listed for this step.
Step 4: D-Glycerate => 2-Phospho-D-glycerate. Reaction R08572. No gene is listed for this step.
Step 5: 2-Phospho-D-glycerate <=> Phosphoenolpyruvate. 2-Phospho-D-glycerate <=> Phosphoenolpyruvate + H2O (R00658, EC 4.2.1.11). Catalysed by enolase 1/2/3: HY78_25855.
Step 6: Phosphoenolpyruvate => Oxaloacetate. Orthophosphate + Oxaloacetate <=> H2O + Phosphoenolpyruvate + CO2 (R00345, EC 4.1.1.31). Catalysed by phosphoenolpyruvate carboxylase: HY78_09890.
Step 7: Oxaloacetate => (S)-Malate. (S)-Malate + NAD+ <=> Oxaloacetate + NADH + H+ (R00342, EC 1.1.1.37). Catalysed by malate dehydrogenase: HY78_20070.
Step 8: (S)-Malate => L-Malyl-CoA. Reaction R01256. No gene is listed for this step.
Step 9: L-Malyl-CoA => Glyoxylate. Reaction R00473. No gene is listed for this step.
Step 10: Glyoxylate => Glycine. Reaction R00588 (HY78_29925), as in step 2 of module M00346.

[Further reactions]
5,10-Methylenetetrahydromethanopterin => 5-Methyl-5,6,7,8-tetrahydromethanopterin. 5,10-Methylenetetrahydromethanopterin + Reduced coenzyme F420 <=> 5-Methyl-5,6,7,8-tetrahydromethanopterin + Coenzyme F420 (R04464, EC 1.5.98.2). Catalysed by 5,10-methylenetetrahydromethanopterin reductase: HY78_23075, HY78_07885.
Acetate <=> Acetyl phosphate. ATP + Acetate <=> ADP + Acetyl phosphate (R00315, EC 2.7.2.1). Catalysed by acetate kinase: HY78_29250.
Acetyl phosphate <=> Acetyl-CoA. Acetyl-CoA + Orthophosphate <=> CoA + Acetyl phosphate (R00230, EC 2.3.1.8). Catalysed by phosphate acetyltransferase: HY78_29255.
Acetate <=> Acetyl-CoA. ATP + Acetate + CoA <=> AMP + Diphosphate + Acetyl-CoA (R00235, EC 6.2.1.1). Catalysed by acetyl-CoA synthetase: HY78_06900, HY78_07975, HY78_23255, HY78_28895.
(2R)-3-Sulfolactate => 3-Sulfopyruvate. (2R)-3-Sulfolactate + NAD+ <=> 3-Sulfopyruvate + NADH + H+ (R07136, EC 1.1.1.37). Catalysed by malate dehydrogenase: HY78_20070.
Glycerone phosphate <=> D-Fructose 1,6-bisphosphate. D-Fructose 1,6-bisphosphate <=> Glycerone phosphate + D-Glyceraldehyde 3-phosphate (R01068, EC 4.1.2.13). Catalysed by fructose-bisphosphate aldolase, class I: HY78_12475.
D-Fructose 1,6-bisphosphate => D-Fructose 6-phosphate. D-Fructose 1,6-bisphosphate + H2O <=> D-Fructose 6-phosphate + Orthophosphate (R00762, EC 3.1.3.11). Catalysed by fructose-1,6-bisphosphatase II / sedoheptulose-1,7-bisphosphatase: HY78_01460.
D-Fructose 6-phosphate => D-Fructose 1,6-bisphosphate. ATP + D-Fructose 6-phosphate <=> ADP + D-Fructose 1,6-bisphosphate (R00756, EC 2.7.1.11). Catalysed by 6-phosphofructokinase 2: HY78_24725; ATP-dependent phosphofructokinase / diphosphate-dependent phosphofructokinase: HY78_10415.
L-Serine => 5,10-Methylenetetrahydromethanopterin. L-Serine + 5,6,7,8-Tetrahydromethanopterin <=> 5,10-Methylenetetrahydromethanopterin + Glycine + H2O (R09099, EC 2.1.2.1). Catalysed by glycine hydroxymethyltransferase: glyA.
2-Phospho-D-glycerate <=> 3-Phospho-D-glycerate (R01518, EC 5.4.2.11). Catalysed by 2,3-bisphosphoglycerate-dependent phosphoglycerate mutase: gpmA (HY78_09900); 2,3-bisphosphoglycerate-dependent phosphoglycerate mutase: HY78_29550.
Phosphoenolpyruvate => Enolpyruvoyl-2-diphospho-5'-guanosine. Phosphoenolpyruvate + GTP <=> Enolpyruvoyl-2-diphospho-5'-guanosine + Diphosphate (R12646, EC 2.7.7.105). Catalysed by 2-phospho-L-lactate/phosphoenolpyruvate guanylyltransferase: HY78_26030.
Enolpyruvoyl-2-diphospho-5'-guanosine + 7,8-Didemethyl-8-hydroxy-5-deazariboflavin => Dehydro coenzyme F420-0. Enolpyruvoyl-2-diphospho-5'-guanosine + 7,8-Didemethyl-8-hydroxy-5-deazariboflavin <=> GMP + Dehydro coenzyme F420-0 (R12648, EC 2.7.8.28). Catalysed by LPPG:FO 2-phospho-L-lactate transferase: HY78_26025.
Formate => CO2. Formate + NAD+ <=> H+ + CO2 + NADH (R00519, EC 1.17.1.9). Catalysed by formate dehydrogenase major subunit: HY78_19185; formate dehydrogenase iron-sulfur subunit: HY78_19180; formate dehydrogenase subunit delta: HY78_19190; formate dehydrogenase subunit gamma: HY78_19175.
Pyruvate => Phosphoenolpyruvate. ATP + Pyruvate + H2O <=> AMP + Phosphoenolpyruvate + Orthophosphate (R00199, EC 2.7.9.2). Catalysed by pyruvate, water dikinase: HY78_07815, HY78_24625.
Methylamine => Formaldehyde. Methylamine + H2O + 2 Amicyanin <=> Formaldehyde + Ammonia + 2 Reduced amicyanin + 2 H+ (R00606, EC 1.4.9.1). Catalysed by methylamine dehydrogenase light chain: HY78_09300; methylamine dehydrogenase heavy chain: HY78_09285.
S-(Hydroxymethyl)glutathione => S-Formylglutathione. S-(Hydroxymethyl)glutathione + NAD+ <=> S-Formylglutathione + NADH + H+ (R06983, EC 1.1.1.284). Catalysed by S-(hydroxymethyl)glutathione dehydrogenase / alcohol dehydrogenase: HY78_15070, HY78_15615, HY78_20680.
S-Formylglutathione => Formate. S-Formylglutathione + H2O <=> Formate + Glutathione (R00527, EC 3.1.2.12). Catalysed by S-formylglutathione hydrolase: HY78_20690.

[Modules complete in this genome]
Serine biosynthesis, glycerate-3P => serine (M00020)
